Organism: Saccharomyces cerevisiae
Category: Metabolic

## Reactions and transport
1. Hydrogen Ion + Glycerone phosphate + NADPH => NADP + Glycerol 3-phosphate
2. (2E)-Hexadecenoyl-CoA + Glycerol 3-phosphate => Coenzyme A + 1-palmitoylglycerol 3-phosphate; catalyst: Glycerol-3-phosphate O-acyltransferase (GPT2, SCT1)
3. Palmityl-CoA + 1-palmitoylglycerol 3-phosphate => Coenzyme A + PA(14:0/16:0); catalyst: oleoyl-CoA: lysophosphatidate acyltransferase (LOA1, ALE1, TGL4, SLC1, TGL5)
4. Transport: PA(14:0/16:0) [Mitochondrial Outer Membrane] => PA(14:0/16:0) [Inner Membrane]; transporter: Ups1/Mdm35p heterodimer (UPS1, MDM35)
5. Transport: PA(14:0/16:0) [Endoplasmic Reticulum] => PA(14:0/16:0) [Mitochondrial Outer Membrane]; transporter: ERMES COMPLEX (MMM1, MDM12, MDM10, MDM34)
6. Cytidine triphosphate + Hydrogen Ion + PA(14:0/16:0) => CDP-DG(14:0/16:0) + Pyrophosphate; catalyst: Phosphatidate cytidylyltransferase (CDS1, TAM41); EC 2.7.7.41
7. CDP-DG(14:0/16:0) + Glycerol 3-phosphate => PGP(14:0/16:0) + Cytidine monophosphate + Hydrogen Ion; catalyst: CDP-diacylglycerol--glycerol-3-phosphate 3-phosphatidyltransferase (PGS1); EC 2.7.8.5
8. PGP(14:0/16:0) + Water => PG(14:0/16:0) + Phosphate; catalyst: Phosphatidylglycerophosphatase GEP4, mitochondrial (GEP4); EC 3.1.3.27
9. CDP-DG(16:1(11Z)/26:1(11Z)) + PG(14:0/16:0) => Cytidine monophosphate + Hydrogen Ion + CL(14:0/16:0/16:1(11Z)/26:1(11Z)); catalyst: Cardiolipin synthase (CMP-forming) (CRD1); EC 2.7.8.41
10. CL(14:0/16:0/16:1(11Z)/26:1(11Z)) => CL(14:0/16:0/16:1(11Z)/26:1(11Z)) (the change is not specified)
11. CL(14:0/16:0/16:1(11Z)/26:1(11Z)) => 1-MLCL(0:0/16:0/16:0/16:0); catalyst: lipase Cldp1 (CENPK1137D_3078)
12. 1-MLCL(0:0/16:0/16:0/16:0) => 2-MLCL(16:0/16:0/16:0/0:0)
13. 2-MLCL(16:0/16:0/16:0/0:0) => 2-MLCL(16:0/16:0/16:0/0:0) (the change is not specified)
14. 2-MLCL(16:0/16:0/16:0/0:0) => CL(14:0/16:0/16:1(11Z)/26:1(11Z)); catalyst: transacylase Taz1p (CENPK1137D_1833)

## Proteins
Glycerol-3-phosphate O-acyltransferase 2 (GPT2, P36148); Glycerol-3-phosphate O-acyltransferase 1 (SCT1, P32784); acyl-CoA:lyso-phospholipid acyltransferase (ALE1, Q08548); Probable 1-acyl-sn-glycerol-3-phosphate acyltransferase (SLC1, P33333); Lipase 4 (TGL4, P36165); Lysophosphatidic acid:oleoyl-CoA acyltransferase 1 (LOA1, Q06508); Lipase 5 (TGL5, Q12043); CDP-diacylglycerol--glycerol-3-phosphate 3-phosphatidyltransferase (PGS1, P25578); Phosphatidate cytidylyltransferase, mitochondrial (TAM41, P53230); Phosphatidylglycerophosphatase GEP4, mitochondrial (GEP4, P38812); Protein UPS1, mitochondrial (UPS1, Q05776); Mitochondrial distribution and morphology protein 34 (MDM34, P53083); Phosphatidate cytidylyltransferase (CDS1, P38221); Mitochondrial distribution and morphology protein 35 (MDM35, O60200); Maintenance of mitochondrial morphology protein 1 (MMM1, P41800); Mitochondrial distribution and morphology protein 10 (MDM10, P18409); Mitochondrial distribution and morphology protein 12 (MDM12, Q92328); Cardiolipin synthase (CMP-forming) (CRD1, Q07560); lipase Cldp1 (CENPK1137D_3078, N1P9W4); transacylase Taz1p (CENPK1137D_1833, N1NWI7)

## Metabolites
(2E)-Hexadecenoyl-CoA; 1-MLCL(0:0/16:0/16:0/16:0); 1-palmitoylglycerol 3-phosphate; 2-MLCL(16:0/16:0/16:0/0:0); CDP-DG(14:0/16:0); CDP-DG(16:1(11Z)/26:1(11Z)); CL(14:0/16:0/16:1(11Z)/26:1(11Z)); Coenzyme A; Cytidine monophosphate; Cytidine triphosphate; Glycerol 3-phosphate; Glycerone phosphate; Hydrogen Ion; NADP; NADPH; PA(14:0/16:0); PG(14:0/16:0); PGP(14:0/16:0); Palmityl-CoA; Phosphate; Pyrophosphate; Water

## Description
The biosynthesis of cardiolipin (CL) begins in the endoplasmic reticulum. Glycerone phosphate interacts with an NADPH resulting in the release of NADP and glycerol 3-phosphate. Glycerol 3-phosphate reacts with glycerol-3-phosphate O-acyltransferase resulting in the release of 1-acyl-sn-glycerol 3-phosphate (lysophosphatidic acid or LysoPA). The resulting compound reacts with an acyl-CoA via lysophosphatidate acyltransferase, resulting in the release of a phosphatidic acid (PA or 1,2-diacyl-sn-glycerol 3-phosphate). Phosphatidic acid is transported to the mitochondrial outer membrane. Once in, it gets transported into the mitochondrial inner membrane. The phosphatidic acid reacts with cytidine triphosphate through a phosphatidate cytidyltransferase resulting in the release of a CDP-diacylglycerol (CDP-DG). The resulting compound reacts with a glycerol 3-phosphate through a CDP-diacylglycerol-glycerol-3-phosphate 3-phosphatidyltransferase resulting in the release of cytidine monophosphate and phosphatidylglycerophosphate (PGP). PGP reacts with phosphatidylglycerophosphatase GEP4 resulting in the release of phosphatidylglycerol (PG). PG reacts with a CDP-DG through a cardiolipin synthase resulting in the release of CL and cytidine monophosphate. Cardiolipin remodelling begins with the removal of an acyl chain to form 1-monolysocardiolipin (1-MLCL) via the lipase Cld1p. This is followed by the enzyme Taz1p transferring an acyl chain from a phospholipid (e.g. phosphatidylcholine) to reform cardiolipin.

Pathway: Cardiolipin Biosynthesis CL(14:0/16:0/16:1(11Z)/26:1(11Z)) (SMP0008131, PW008989)